One subsystem of 1262914.0 (lanl/friendlyNets), a genome-scale metabolic model of Phascolarctobacterium sp. CAG:207: 7 reactions and 6 genes.
The model file names no subsystems; reactions are grouped by the subsystem or pathway that their identifiers have in BiGG, VMH, KEGG or MetaCyc, so a group may be only a fragment of its pathway.

1. Biotin:CoA ligase (AMP-forming), EC 6.2.1.11, 6.3.4.10, 6.3.4.11
   BIOT + ATP => PPi + Biotinyl-5-AMP  (cytosol)
   Genes: CDB46061.1 or CDB46848.1

2. Biotinyl-5'-AMP:apo-[carboxylase] ligase (AMP-forming), EC 6.3.4.10, 6.3.4.11, 6.3.4.15
   Biotinyl-5-AMP + Apo-[carboxylase] <=> AMP + H+ + Holo-[carboxylase]  (cytosol)
   Genes: CDB46061.1 or CDB46848.1

3. 6-Carboxyhyxanoate:CoA ligase (AMP-forming), EC 6.2.1.14
   Pimelate + ATP + CoA => Pimeloyl-CoA + PPi + AMP + H+  (cytosol)
   Genes: CDB45942.1

4. 6-Carboxyhexanoyl-CoA:L-alanine C-carboxyhexanoyltransferase (decarboxylating), EC 2.3.1.47
   L-Alanine + H+ + Pimeloyl-CoA => CoA + CO2 + 8-Amino-7-oxononanoate  (cytosol)
   Genes: CDB45941.1

5. S-Adenosyl-L-methionine:8-amino-7-oxononanoate aminotransferase, EC 2.6.1.62
   8-Amino-7-oxononanoate + S-Adenosyl-L-methionine <=> 7-8-Diaminononanoate + S-Adenosyl-4-methylthio-2-oxobutanoate  (cytosol)
   Genes: CDB45939.1

6. 7,8-Diaminononanoate:carbon-dioxide cyclo-ligase, EC 6.3.3.3
   ATP + CO2 + 7-8-Diaminononanoate => Dethiobiotin + ADP + Phosphate + 3 H+  (cytosol)
   Genes: CDB45940.1

7. RXN-11484, EC 2.3.1.47
   7-Hydroxy-7-oxoheptanoyl-[acyl-carrier protein] + L-Alanine + H+ => CO2 + 8-Amino-7-oxononanoate + ACP  (cytosol)
   Genes: CDB45941.1

Genes: CDB46061.1, CDB46848.1, CDB45939.1, CDB45942.1, CDB45940.1, CDB45941.1

Subsystem: Biotin metabolism